Cardiolipin Biosynthesis CL(i-14:0/i-15:0/a-25:0/a-25:0) (SMP0062714, PW063669)

Organism: Homo sapiens
Category: Metabolite Pathway / Disease

Summary
Cardiolipin (CL) is an important component of the inner mitochondrial membrane where it constitutes about 20% of the total lipid composition. It is essential for the optimal function of numerous enzymes that are involved in mitochondrial energy metabolism. (Wikipedia) Cardiolipin biosynthesis occurs mainly in the mitochondria, but there also exists an alternative synthesis route for CDP-diacylglycerol that takes place in the endoplasmic reticulum. This second route may supplement this pathway. All membrane-localized enzymes are coloured dark green in the image. First, dihydroxyacetone phosphate (or glycerone phosphate) from glycolysis is used by the cytosolic enzyme glycerol-3-phosphate dehydrogenase [NAD(+)] to synthesize sn-glycerol 3-phosphate. Second, the mitochondrial outer membrane enzyme glycerol-3-phosphate acyltransferase esterifies an acyl-group to the sn-1 position of sn-glycerol 3-phosphate to form 1-acyl-sn-glycerol 3-phosphate (lysophosphatidic acid or LPA). Third, the enzyme 1-acyl-sn-glycerol-3-phosphate acyltransferase converts LPA into phosphatidic acid (PA or 1,2-diacyl-sn-glycerol 3-phosphate) by esterifying an acyl-group to the sn-2 position of the glycerol backbone. PA is then transferred to the inner mitochondrial membrane to continue cardiolipin synthesis. Fourth, magnesium-dependent phosphatidate cytidylyltransferase catalyzes the conversion of PA into CDP-diacylglycerol. Fifth, CDP-diacylglycerol--glycerol-3-phosphate 3-phosphatidyltransferase synthesizes phosphatidylglycerophosphate (PGP). Sixth, phosphatidylglycerophosphatase and protein-tyrosine phosphatase dephosphorylates PGP to form phosphatidylglycerol (PG). Last, cardiolipin synthase catalyzes the synthesis of cardiolipin by transferring a phosphatidyl group from a second CDP-diacylglycerol to PG. It requires a divalent metal cation cofactor. Newly synthesized cardiolipins undergo remodeling, a process carried out by the enzyme tafazzin. A mutated tafazzin gene disrupts this post-synthetic remodeling and causes Barth syndrome (BTHS), an X-linked human disease (PMID: 16973164). BTHS patients seem to lack acyl specificity and consequently, many potential cardiolipin species can exist (PMID: 16226238).

Reactions and transport
1. NADH + Dihydroxyacetone phosphate + Hydrogen Ion => NAD + Glycerol 3-phosphate; enzyme: Glycerol-3-phosphate dehydrogenase [NAD(+)], cytoplasmic (GPD1)
2. Isotetradecanoyl-CoA + Glycerol 3-phosphate => Coenzyme A + LPA(i-14:0/0:0); enzyme: Glycerol-3-phosphate acyltransferase 1, mitochondrial (GPAM)
3. LPA(i-14:0/0:0) + Isopentadecanoyl-CoA => Coenzyme A + PA(i-14:0/i-15:0); enzyme: 1-acyl-sn-glycerol-3-phosphate acyltransferase epsilon (AGPAT5)
4. Cytidine triphosphate + PA(i-14:0/i-15:0) => CDP-DG(i-14:0/i-15:0) + Pyrophosphate; enzyme: Phosphatidate cytidylyltransferase 2 (CDS2); EC 2.7.7.41
5. CDP-DG(i-14:0/i-15:0) + Glycerol 3-phosphate => PGP(i-14:0/i-15:0) + Cytidine monophosphate; enzyme: CDP-diacylglycerol--glycerol-3-phosphate 3-phosphatidyltransferase, mitochondrial (PGS1); EC 2.7.8.5
6. PGP(i-14:0/i-15:0) + Water => PG(i-14:0/i-15:0) + Phosphate; enzyme: Phosphatidylglycerophosphatase and protein-tyrosine phosphatase 1 (PTPMT1)
7. PG(i-14:0/i-15:0) + CDP-DG(a-25:0/a-25:0) => Cytidine monophosphate + CL(i-14:0/i-15:0/a-25:0/a-25:0); enzyme: Cardiolipin synthase (CRLS1)

Linked pathways
Glycolysis via Dihydroxyacetone phosphate

Proteins
Phosphatidate cytidylyltransferase 2 (CDS2, O95674); Cardiolipin synthase (CRLS1, Q9UJA2); CDP-diacylglycerol--glycerol-3-phosphate 3-phosphatidyltransferase, mitochondrial (PGS1, Q32NB8); Glycerol-3-phosphate acyltransferase 1, mitochondrial (GPAM, Q9HCL2); Glycerol-3-phosphate dehydrogenase [NAD(+)], cytoplasmic (GPD1, P21695); Phosphatidylglycerophosphatase and protein-tyrosine phosphatase 1 (PTPMT1, Q8WUK0); 1-acyl-sn-glycerol-3-phosphate acyltransferase epsilon (AGPAT5, Q9NUQ2)

Metabolites
CDP-DG(a-25:0/a-25:0); CDP-DG(i-14:0/i-15:0); CL(i-14:0/i-15:0/a-25:0/a-25:0); Coenzyme A; Cytidine monophosphate; Cytidine triphosphate; Dihydroxyacetone phosphate; Glycerol 3-phosphate; Hydrogen Ion; Isopentadecanoyl-CoA; Isotetradecanoyl-CoA; LPA(i-14:0/0:0); NAD; NADH; PA(i-14:0/i-15:0); PG(i-14:0/i-15:0); PGP(i-14:0/i-15:0); Phosphate; Pyrophosphate; Water

References
PMID 16678169, PMID 21173190, PMID 22409430, PMID 18238778, PMID 16460752, PMID 24549054, PMID 7772607, PMID 14702039, PMID 17974005